Reactions with no subsystem in an organism or community that the file does not name
Subsystem of model_saz_final (SophiaSantos/DesignOptimizationMicrobialCommunities), a genome-scale metabolic model of an organism or community that the file does not name. It holds 25 reactions and 22 genes.

1. 1,2-Diacyl-sn-glycerol + H2O => 2-Acylglycerol + Hexadecanoic acid + CO2 +  H+ (R02688__cytop), EC 3.1.1.3
   1,2-Diacyl-sn-glycerol + H2O -> CO2 + Hexadecanoic acid + 2-Acylglycerol + H+  (cytoplasmic)
   KEGG R02688

2. 2-Acylglycerol + H2O => Glycerol + Hexadecanoic acid + CO2 + H+ (R01352__cytop), EC 3.1.1.23
   H2O + 2-Acylglycerol -> CO2 + Hexadecanoic acid + Glycerol + H+  (cytoplasmic)
   Genes: SULAZ_0737
   KEGG R01352

3. NAD+ + H+ + 2 Fe2+ => NADH + 2 Fe3+ (R00092__cytop), EC 1.14.14.73
   2 Fe2+ + NAD+ + H+ -> 2 Fe3+ + NADH  (cytoplasmic)
   KEGG R00092

4. ATP + Sedoheptulose 7-phosphate => ADP + Sedoheptulose 1,7-bisphosphate (R01843__cytop), EC 2.7.1.11
   Sedoheptulose 7-phosphate + ATP -> ADP + Sedoheptulose 1,7-bisphosphate  (cytoplasmic)
   Genes: WP_041676036
   KEGG R01843

5. 4-Amino-5-hydroxymethyl-2-methylpyrimidine diphosphate + 2-[(2R,5Z)-2-Carboxy-4-methylthiazol-5(2H)-ylidene]ethyl phosphate => Diphosphate + Thiamin monophosphate + CO2 (R11312__cytop), EC 2.5.1.3
   4-Amino-5-hydroxymethyl-2-methylpyrimidine diphosphate + 2-[(2R,5Z)-2-Carboxy-4-methylthiazol-5(2H)-ylidene]ethyl phosphate + H+ -> Diphosphate + Thiamin monophosphate + CO2  (cytoplasmic)
   Genes: thiE or WP_041675753
   KEGG R11312

6. 2,3-Dehydroacyl-CoA + sn-Glycerol 3-phosphate + 4 H2O <=> CoA + 1-Acyl-sn-glycerol 3-phosphate + 2 CO2 + 10 H+ (R02617__cytop), EC 2.3.1.15
   2,3-Dehydroacyl-CoA + sn-Glycerol 3-phosphate + 4 H2O <-> CoA + 2 CO2 + 10 H+ + 1-Acyl-sn-glycerol 3-phosphate  (cytoplasmic)
   KEGG R02617

7. Acyl-[acyl-carrier protein] + 1-Acyl-sn-glycerol 3-phosphate + 4 H2O => Acyl-carrier protein + Phosphatidate + 2 CO2 + 12 H+ (R09381__cytop), EC 2.3.1.51
   4 H2O + Acyl-[acyl-carrier protein] + 1-Acyl-sn-glycerol 3-phosphate -> Phosphatidate + 2 CO2 + 12 H+ + Acyl-carrier protein  (cytoplasmic)
   Genes: SULAZ_1279 or SULAZ_0296
   KEGG R09381

8. 2,3-Dehydroacyl-CoA + 1-Acyl-sn-glycerol 3-phosphate + 4 H2O <=> CoA + Phosphatidate + 2 CO2 + 10 H+ (R02760__cytop), EC 2.7.1.94
   2,3-Dehydroacyl-CoA + 4 H2O + 1-Acyl-sn-glycerol 3-phosphate <-> Phosphatidate + CoA + 2 CO2 + 10 H+  (cytoplasmic)
   KEGG R02760

9. Adenosine 3',5'-bisphosphate + H2O => AMP + Orthophosphate (R00188__cytop), EC 3.1.3.7, 3.1.3.97
   Adenosine 3',5'-bisphosphate + H2O -> AMP + Orthophosphate  (cytoplasmic)
   Genes: SULAZ_1160
   KEGG R00188

10. Putrescine + 2-Oxoglutarate <=> 1-Pyrroline + L-Glutamate + H2O (R10064__cytop), EC 2.6.1.82
   Putrescine + 2-Oxoglutarate <-> 1-Pyrroline + L-Glutamate + H2O  (cytoplasmic)
   Genes: SULAZ_0736
   KEGG R10064

11. 2 ATP + HCO3- + Ammonia => 2 ADP + Orthophosphate + Carbamoyl phosphate (R07641__cytop), EC 6.3.5.5
   Ammonia + 2 ATP + HCO3- + H+ -> 2 ADP + Orthophosphate + Carbamoyl phosphate  (cytoplasmic)
   Genes: carA or SULAZ_0138 or SULAZ_1708
   KEGG R07641

12. Phosphoenolpyruvate + H2O => Pyruvate + Orthophosphate (R00208__cytop), EC 3.1.3.60
   Phosphoenolpyruvate + H2O -> Orthophosphate + Pyruvate  (cytoplasmic)
   Genes: SULAZ_0464
   KEGG R00208

13. 3-Phospho-D-glyceroyl phosphate + H2O => 3-Phospho-D-glycerate + Orthophosphate (R01515__cytop), EC 3.6.1.7
   3-Phospho-D-glyceroyl phosphate + H2O -> Orthophosphate + 3-Phospho-D-glycerate  (cytoplasmic)
   Genes: SULAZ_1076
   KEGG R01515

14. Hydrogen peroxide + 2 Ferrocytochrome c => 2 Ferricytochrome c + 2 H2O (R00017__cytop), EC 1.11.1.5
   2 Ferrocytochrome c + Hydrogen peroxide + 2 H+ -> 2 Ferricytochrome c + 2 H2O  (cytoplasmic)
   Genes: SULAZ_0103
   KEGG R00017

15. ATP + HCO3- => ADP + Carboxyphosphate (R10948__cytop), EC 6.3.5.5
   ATP + HCO3- + H+ -> Carboxyphosphate + ADP  (cytoplasmic)
   Genes: SULAZ_0138 or carA or SULAZ_1708
   KEGG R10948

16. Ammonia + Carboxyphosphate <=> Carbamate + Orthophosphate (R10949__cytop), EC 6.3.5.5
   Carboxyphosphate + Ammonia <-> Orthophosphate + Carbamate  (cytoplasmic)
   Genes: SULAZ_0138 or carA or SULAZ_1708
   KEGG R10949

17. 2-Dehydropantoate <=> 3-Methyl-2-oxobutanoic acid + Formaldehyde (R01216__cytop), EC 4.1.2.12, 2.1.2.11
   2-Dehydropantoate <-> Formaldehyde + 3-Methyl-2-oxobutanoic acid  (cytoplasmic)
   Genes: panB
   KEGG R01216

18. 2 Reduced ferredoxin + NADP+ + H+ <=> 2 Oxidized ferredoxin + NADPH (R01195__cytop), EC 1.18.1.2
   NADP+ + 2 Reduced ferredoxin + H+ <-> NADPH + 2 Oxidized ferredoxin  (cytoplasmic)
   Genes: SULAZ_1411
   KEGG R01195

19. D-Alanine + H2O + Oxygen => Pyruvate + Ammonia + Hydrogen peroxide (R05861__cytop), EC 1.4.3.3, 1.4.3.19
   D-Alanine + Oxygen + H2O -> Ammonia + Hydrogen peroxide + Pyruvate  (cytoplasmic)
   Genes: thiO
   KEGG R05861

20. Hydrogen + NADP+ => NADPH + H+ (R07181__cytop), EC 1.12.1.5, 1.12.1.3
   NADP+ + Hydrogen -> NADPH + H+  (cytoplasmic)
   Genes: SULAZ_0894
   KEGG R07181

21. Sedoheptulose 7-phosphate + D-Glyceraldehyde 3-phosphate <=> D-Erythrose 4-phosphate + D-Fructose 6-phosphate (R08575__cytop), EC 2.2.1.2
   D-Glyceraldehyde 3-phosphate + Sedoheptulose 7-phosphate <-> D-Erythrose 4-phosphate + D-Fructose 6-phosphate  (cytoplasmic)
   Genes: tal
   KEGG R08575

22. 2-Oxobutanoate + 2-(alpha-Hydroxyethyl)thiamine diphosphate => (S)-2-Aceto-2-hydroxybutanoate + Thiamin diphosphate (R04673__cytop), EC 4.1.2.24
   2-Oxobutanoate + 2-(alpha-Hydroxyethyl)thiamine diphosphate -> (S)-2-Aceto-2-hydroxybutanoate + Thiamin diphosphate  (cytoplasmic)
   KEGG R04673

23. (S)-2-Acetolactate + Thiamin diphosphate => 2-(alpha-Hydroxyethyl)thiamine diphosphate + Pyruvate (R04672__cytop), EC 2.2.1.6
   (S)-2-Acetolactate + Thiamin diphosphate -> 2-(alpha-Hydroxyethyl)thiamine diphosphate + Pyruvate  (cytoplasmic)
   Genes: ilvN or ilvB
   KEGG R04672

24. 2 Reduced ferredoxin + Thioredoxin disulfide + 2 H+ => 2 Oxidized ferredoxin + Thioredoxin (R09502__cytop), EC 1.8.7.2
   2 Reduced ferredoxin + Thioredoxin disulfide + 2 H+ -> 2 Oxidized ferredoxin + Thioredoxin  (cytoplasmic)
   Genes: SULAZ_0447
   KEGG R09502

25. Thioredoxin + NADP+ <=> Thioredoxin disulfide + NADPH + H+ (R02016__cytop), EC 1.8.1.9
   NADP+ + Thioredoxin <-> NADPH + Thioredoxin disulfide + H+  (cytoplasmic)
   KEGG R02016

Genes: WP_041676036, thiE, WP_041675753, SULAZ_0447, SULAZ_1160, SULAZ_0736, carA, SULAZ_0138, SULAZ_1708, SULAZ_1279, SULAZ_0296, SULAZ_0464, SULAZ_1076, SULAZ_0103, panB, SULAZ_0737, SULAZ_1411, thiO, SULAZ_0894, ilvN, ilvB, tal